cholesterol degradation to androstenedione II (cholesterol dehydrogenase) in an organism or community that the file does not name
Subsystem of filtered-Reactions.tbl (DriesClose/Validation-PaRMMoSaHN), a genome-scale metabolic model of an organism or community that the file does not name. It holds 22 reactions and 2 genes.

reaction | equation | compartment | EC | gene rule | PMID
rxn00598_c0: Succinyl-CoA:acetyl-CoA C-acyltransferase | CoA + 3-Oxoadipyl-CoA -> Acetyl-CoA + Succinyl-CoA | cytosol | 2.3.1.9, 2.3.1.16 | EABAIN_08110 or EABAIN_09725 | -
rxn00676_c0: acetyl-CoA:propanoyl-CoA 2-C-acetyltransferase | Acetyl-CoA + Propionyl-CoA <-> CoA + 2-Methylacetoacetyl-CoA | cytosol | 2.3.1.9, 2.3.1.16 | EABAIN_08110 or EABAIN_09725 | -
rxn00874_c0: butanoyl-CoA:acetyl-CoA C-butanoyltransferase | Acetyl-CoA + Butyryl-CoA <-> CoA + 3-Oxohexanoyl-CoA | cytosol | 2.3.1.9, 2.3.1.16 | EABAIN_08110 or EABAIN_09725 | -
rxn02680_c0: Octanoyl-CoA:acetyl-CoA C-acyltransferase | Acetyl-CoA + Octanoyl-CoA <-> CoA + 3-Oxodecanoyl-CoA | cytosol | 2.3.1.9, 2.3.1.16 | EABAIN_08110 or EABAIN_09725 | -
rxn02804_c0: myristoyl-CoA:acetylCoA C-myristoyltransferase | Acetyl-CoA + Myristoyl-CoA <-> CoA + 3-Oxopalmitoyl-CoA | cytosol | 2.3.1.9, 2.3.1.16 | EABAIN_08110 or EABAIN_09725 | -
rxn03243_c0: Decanoyl-CoA:acetyl-CoA C-acyltransferase | Acetyl-CoA + Decanoyl-CoA <-> CoA + 3-Oxododecanoyl-CoA | cytosol | 2.3.1.9, 2.3.1.16 | EABAIN_08110 or EABAIN_09725 | -
rxn03248_c0: Hexanoyl-CoA:acetyl-CoA C-acyltransferase | Acetyl-CoA + Hexanoyl-CoA <-> CoA + 3-Oxooctanoyl-CoA | cytosol | 2.3.1.9, 2.3.1.16 | EABAIN_08110 or EABAIN_09725 | -
rxn03796_c0: rxn03796 | CoA + Benzoyl acetyl-CoA <-> H+ + Acetyl-CoA + Benzoyl-CoA | cytosol | 2.3.1.9, 2.3.1.16 | EABAIN_08110 or EABAIN_09725 | -
rxn05831_c0: Acyl-CoA:acetyl-CoA C-acyltransferase | Acetyl-CoA + Acyl-CoA <-> CoA + 3-Oxoacyl-CoA | cytosol | 2.3.1.9, 2.3.1.16 | EABAIN_08110 or EABAIN_09725 | -
rxn06510_c0: Lauroyl-CoA:acetyl-CoA C-acyltransferase | Acetyl-CoA + Lauroyl-CoA <-> CoA + 3-Oxotetradecanoyl-CoA | cytosol | 2.3.1.9, 2.3.1.16 | EABAIN_08110 or EABAIN_09725 | -
rxn07681_c0: rxn07681 | Acetyl-CoA + OPC6-CoA <-> CoA + 3-Oxo-OPC8-CoA | cytosol | 2.3.1.9, 2.3.1.16 | EABAIN_08110 or EABAIN_09725 | -
rxn07685_c0: rxn07685 | Acetyl-CoA + OPC4-CoA <-> CoA + 3-Oxo-OPC6-CoA | cytosol | 2.3.1.9, 2.3.1.16 | EABAIN_08110 or EABAIN_09725 | -
rxn07689_c0: rxn07689 | Acetyl-CoA + (+)-7-Isojasmonic acid CoA <-> CoA + 3-Oxo-OPC4-CoA | cytosol | 2.3.1.9, 2.3.1.16 | EABAIN_08110 or EABAIN_09725 | -
rxn07727_c0: rxn07727 | Acetyl-CoA + (4Z,7Z,10Z,13Z,16Z,19Z)-Docosahexaenoyl-CoA <-> CoA + (6Z,9Z,12Z,15Z,18Z,21Z)-3-Oxotetracosahexa-6,9,12,15,18,21-enoyl-CoA | cytosol | 2.3.1.9, 2.3.1.16 | EABAIN_08110 or EABAIN_09725 | -
rxn07743_c0: rxn07743 | Acetyl-CoA + (4Z,7Z,10Z,13Z,16Z)-Docosapentaenoyl-CoA <-> CoA + (6Z,9Z,12Z,15Z,18Z)-3-Oxotetracosapenta-6,9,12,15,18-enoyl-CoA | cytosol | 2.3.1.9, 2.3.1.16 | EABAIN_08110 or EABAIN_09725 | -
rxn07880_c0: 7-methyl-3-oxo-6-octenoyl-CoA:acetyl-CoA C-acyltransferase | CoA + 7-Methyl-3-oxo-6-octenoyl-CoA <-> Acetyl-CoA + 5-Methylhex-4-enoyl-CoA | cytosol | 2.3.1.9, 2.3.1.16 | EABAIN_08110 or EABAIN_09725 | -
rxn07884_c0: 3-methylcrotonyl-CoA:acetyl-CoA C-acyltransferase | CoA + 5-Methyl-3-oxo-4-hexenoyl-CoA <-> H+ + Acetyl-CoA + Dimethylacryloyl-CoA | cytosol | 2.3.1.9, 2.3.1.16 | EABAIN_08110 or EABAIN_09725 | -
rxn08767_c0: 3-ketoacyl-CoA thiolase | CoA + 3-Oxostearoyl-CoA -> H+ + Acetyl-CoA + Palmitoyl-CoA | cytosol | 2.3.1.9, 2.3.1.16 | EABAIN_08110 or EABAIN_09725 | -
rxn02639_c0: 3alpha,7alpha,12alpha-trihydroxy-5beta-cholanoyl-CoA:propanoyl-CoA C-acyltransferase | Propionyl-CoA + Choloyl-CoA <-> CoA + 3alpha,7alpha,12alpha-Trihydroxy-5beta-24-oxocholestanoyl-CoA | cytosol | 2.3.1.176, 2.3.1.154 | EABAIN_08110 or EABAIN_09725 | -
rxn03288_c0: acetyl-CoA C-acyltransferase, putative / 3-ketoacyl-CoA thiolase, putative | CoA + 3alpha,7alpha-Dihydroxy-5beta-24-oxocholestanoyl-CoA -> Propionyl-CoA + Chenodeoxyglycocholoyl-CoA | cytosol | 2.3.1.9, 2.3.1.16 | EABAIN_08110 or EABAIN_09725 | -
rxn03636_c0: 4,8,12-Trimethyltridecanoyl-CoA:propanoyl-CoA C2-4,8,12-trimethyltridecanoyltransferase | Propionyl-CoA + 4,8,12-Trimethyltridecanoyl-CoA <-> CoA + 3-Oxopristanoyl-CoA | cytosol | 2.3.1.176, 2.3.1.154 | EABAIN_08110 or EABAIN_09725 | -
rxn14138_c0: Propanoyl-CoA:acetyl-CoA C-acyltransferase | Propionyl-CoA + Chenodeoxycholoyl-CoA <-> CoA + 3alpha,7alpha-Dihydroxy-5beta-24-oxocholestanoyl-CoA | cytosol | 2.3.1.176, 2.3.1.154 | EABAIN_08110 or EABAIN_09725 | -